Phosphatidylethanolamine Biosynthesis PE(14:0/18:1(11Z)) (SMP0071289, PW072305)

Organism: Mus musculus
Category: Metabolite Pathway / Metabolic
Propagated by homology from PW015934

Description
Phosphatidylethanolamines (PE) are a class of phospholipids that incorporate a phosphoric acid headgroup into a diacylglycerol backbone. They are the second most abundant phospholipid in eukaryotic cell membranes, and contrary to phosphatidylcholine, it is concentrated with phosphatidylserine in the cell membrane's inner leaflet. In the visualization, all enzymes that are dark green in colour are membrane-localized. The first pathway synthesizes phosphatidylethanolamine from ethanolamine via the Kennedy pathway. First, the cytosol-localized enzyme choline/ethanolamine kinase catalyzes the conversion of choline into phosphocholine. Second, choline-phosphate cytidylyltransferase, localized to the endoplasmic reticulum membrane, catalyzes the conversion of phosphocholine to CDP-choline. Last, choline/ethanolaminephosphotransferase catalyzes phosphatidylcholine biosynthesis from CDP-choline. It requires either magnesium or manganese ions as cofactors. Phosphatidylethanolamine is also synthesized from phosphatidylserine at the mitochondrial inner membrane by phosphatidylserine decarboxylase. Phosphatidylserine, itself, is synthesized using a base-exchange reaction with phosphatidylcholine. This reaction is catalyzed by phosphatidylserine synthase which is located in the endoplasmic reticulum membrane.

Proteins
Phosphatidylserine synthase 1 (Ptdss1, Q99LH2); Ethanolamine-phosphate cytidylyltransferase (Pcyt2, Q922E4); Choline kinase alpha (Chka, O54804); Choline/ethanolaminephosphotransferase 1 (Cept1, Q8BGS7); Phosphatidylserine decarboxylase proenzyme, mitochondrial (Pisd, Q8BSF4)

Metabolites
Adenosine diphosphate; Adenosine triphosphate; CDP-Ethanolamine; Carbon dioxide; Choline; Cytidine monophosphate; Cytidine triphosphate; DG(14:0/18:1(11Z)/0:0); Ethanolamine; Hydrogen Ion; L-Serine; O-Phosphoethanolamine; PC(14:0/18:1(11Z)); PE(14:0/18:1(11Z)); PS(14:0/18:1(11Z)); Pyrophosphate

Steps
1. L-Serine + PC(14:0/18:1(11Z)) => PS(14:0/18:1(11Z)) + Choline; enzyme: Phosphatidylserine synthase 1 (Ptdss1); EC 2.7.8.-
2. Transport: PS(14:0/18:1(11Z)) [Endoplasmic Reticulum Membrane] => PS(14:0/18:1(11Z)) [Mitochondrial Inner Membrane]
3. PS(14:0/18:1(11Z)) => PE(14:0/18:1(11Z)) + Carbon dioxide; enzyme: Phosphatidylserine decarboxylase proenzyme, mitochondrial (Pisd)
4. Transport: PE(14:0/18:1(11Z)) [Endoplasmic Reticulum Membrane] => PE(14:0/18:1(11Z)) [Mitochondrial Inner Membrane]
5. Ethanolamine + Adenosine triphosphate => Adenosine diphosphate + Hydrogen Ion + O-Phosphoethanolamine; enzyme: Choline kinase alpha (Chka); EC 2.7.1.82
6. Cytidine triphosphate + O-Phosphoethanolamine => CDP-Ethanolamine + Pyrophosphate; enzyme: Ethanolamine-phosphate cytidylyltransferase (Pcyt2); EC 2.7.7.14
7. CDP-Ethanolamine + DG(14:0/18:1(11Z)/0:0) => Cytidine monophosphate + PE(14:0/18:1(11Z)); enzyme: Choline/ethanolaminephosphotransferase 1 (Cept1)

Linked pathways
Phosphatidylcholine Biosynthesis via PC(14:0/18:1(11Z))

References
PMID 19468303, PMID 15489334, PMID 15161093, PMID 21183079, PMID 10432300, PMID 16141072, PMID 6862014